Fatty acid metabolism - Lentilactobacillus laojiaonis
KEGG pathway llao01212
Organism: Lentilactobacillus laojiaonis (Prokaryotes > Bacteria > Bacilli > Lentilactobacillus)
Derived from the reference map by orthology, which does not show that the pathway is active here.
Only part of this genome's gene assignments is listed here.
Class: Pathway map

Reactions
3-Oxohexanoyl-CoA <=> Butanoyl-CoA + Acetyl-CoA. Acetyl-CoA + Butanoyl-CoA <=> CoA + 3-Oxohexanoyl-CoA (R01177, EC 2.3.1.9). Catalysed by acetyl-CoA C-acetyltransferase: LHL71_00230.
Acetoacetyl-CoA <=> Acetyl-CoA. 2 Acetyl-CoA <=> CoA + Acetoacetyl-CoA (R00238, EC 2.3.1.9). Catalysed by acetyl-CoA C-acetyltransferase: LHL71_00230.
